AGORA2 Enterococcus faecalis B878: Nucleotide salvage pathway
Organism: Enterococcus faecalis B878
4 reactions and 4 genes.

1. Adenine Phosphoribosyltransferase, EC 2.4.2.7, 2.4.2.8
   Adenine + 5-Phospho-alpha-D-ribose 1-diphosphate => AMP + Diphosphate  (cytosol)
   Genes: SAY_RS10960

2. Guanine Phosphoribosyltransferase, EC 2.4.2.22, 2.4.2.7, 2.4.2.8
   Guanine + 5-Phospho-alpha-D-ribose 1-diphosphate => GMP + Diphosphate  (cytosol)
   Genes: SAY_RS19315

3. Hypoxanthine Phosphoribosyltransferase (Hypoxanthine), EC 2.4.2.8
   Hypoxanthine + 5-Phospho-alpha-D-ribose 1-diphosphate => IMP + Diphosphate  (cytosol)
   Genes: SAY_RS19315

4. uracil phosphoribosyltransferase, EC 2.4.2.9
   5-Phospho-alpha-D-ribose 1-diphosphate + uracil => Diphosphate + UMP  (cytosol)
   Genes: (SAY_RS14680 or SAY_RS11120) and SAY_RS11120

Genes: SAY_RS10960, SAY_RS19315, SAY_RS14680, SAY_RS11120